Reactions with no subsystem in an organism or community that the file does not name (part 16 of 85)
Subsystem of model_EMatrix_LB_no_low (opencobra/cobratoolbox), a genome-scale metabolic model of an organism or community that the file does not name. It holds 12155 reactions.

2664. tl_elo_b0852_8_rib1
   2392 EF-G.GTP + 232 EF-Tu.GTP.ala1-tRNA + 56 EF-Tu.GTP.ala2-tRNA + 152 EF-Tu.GTP.arg1-tRNA + 40 EF-Tu.GTP.argX-tRNA + 56 EF-Tu.GTP.asn1-tRNA + 128 EF-Tu.GTP.asp1-tRNA + 40 EF-Tu.GTP.cysT-tRNA + 56 EF-Tu.GTP.gln1-tRNA + 16 EF-Tu.GTP.gln2-tRNA + 152 EF-Tu.GTP.glu1-tRNA + 152 EF-Tu.GTP.gly1-tRNA + 24 EF-Tu.GTP.glyT-tRNA + 40 EF-Tu.GTP.glyU-tRNA + 56 EF-Tu.GTP.hisR-tRNA + 184 EF-Tu.GTP.ile1-tRNA + 40 EF-Tu.GTP.ile2-tRNA + 128 EF-Tu.GTP.leu1-tRNA + 40 EF-Tu.GTP.leu2-tRNA + 32 EF-Tu.GTP.leuU-tRNA + 16 EF-Tu.GTP.leuZ-tRNA + 96 EF-Tu.GTP.lys1-tRNA + 56 EF-Tu.GTP.met1-tRNA + 40 EF-Tu.GTP.phe1-tRNA + 56 EF-Tu.GTP.pro1-tRNA + 16 EF-Tu.GTP.pro2-tRNA + 8 EF-Tu.GTP.proL-tRNA + 8 EF-Tu.GTP.proM-tRNA + 24 EF-Tu.GTP.ser1-tRNA + 24 EF-Tu.GTP.ser2-tRNA + 32 EF-Tu.GTP.ser3-tRNA + 40 EF-Tu.GTP.serV-tRNA + 40 EF-Tu.GTP.thr1-tRNA + 64 EF-Tu.GTP.thr3-tRNA + 16 EF-Tu.GTP.thrU-tRNA + 8 EF-Tu.GTP.trpT-tRNA + 56 EF-Tu.GTP.tyr1-tRNA + 72 EF-Tu.GTP.val1-tRNA + 56 EF-Tu.GTP.val2-tRNA + 40 EF-Tu.GTP.val3-tRNA + 11960 mg2 + rib_ini_b0852_8 -> rib_70_elo1_b0852_8_cplx

2665. tl_elo_b0852_8_rib2
   2384 H2O + rib_70_elo1_b0852_8_cplx -> 2384 EF-G.GDP + 2384 EF-Tu.GDP + 232 ala1_tRNA + 56 ala2_tRNA + 152 arg1_tRNA + 40 argX_tRNA + 56 asn1_tRNA + 128 asp1_tRNA + 40 cysT_tRNA + 8 fmet_tRNA + 56 gln1_tRNA + 16 gln2_tRNA + 152 glu1_tRNA + 144 gly1_tRNA + 24 glyT_tRNA + 40 glyU_tRNA + 4768 H+ + 56 hisR_tRNA + 184 ile1_tRNA + 40 ile2_tRNA + 128 leu1_tRNA + 40 leu2_tRNA + 32 leuU_tRNA + 16 leuZ_tRNA + 96 lys1_tRNA + 56 met1_tRNA + 11960 mg2 + 40 phe1_tRNA + 4768 Phosphate + 56 pro1_tRNA + 16 pro2_tRNA + 8 proL_tRNA + 8 proM_tRNA + rib_70_elo2_b0852_8_cplx + 24 ser1_tRNA + 24 ser2_tRNA + 32 ser3_tRNA + 40 serV_tRNA + 40 thr1_tRNA + 64 thr3_tRNA + 16 thrU_tRNA + 8 trpT_tRNA + 56 tyr1_tRNA + 72 val1_tRNA + 56 val2_tRNA + 40 val3_tRNA

2666. tl_elo_b0853_1_rib1
   157 EF-G.GTP + 7 EF-Tu.GTP.ala1-tRNA + 6 EF-Tu.GTP.ala2-tRNA + 3 EF-Tu.GTP.arg1-tRNA + 9 EF-Tu.GTP.asn1-tRNA + 14 EF-Tu.GTP.asp1-tRNA + 3 EF-Tu.GTP.cysT-tRNA + 8 EF-Tu.GTP.gln1-tRNA + 3 EF-Tu.GTP.gln2-tRNA + 8 EF-Tu.GTP.glu1-tRNA + 3 EF-Tu.GTP.gly1-tRNA + 2 EF-Tu.GTP.glyU-tRNA + 4 EF-Tu.GTP.hisR-tRNA + 6 EF-Tu.GTP.ile1-tRNA + 14 EF-Tu.GTP.leu1-tRNA + EF-Tu.GTP.leu2-tRNA + 4 EF-Tu.GTP.leuU-tRNA + 3 EF-Tu.GTP.leuZ-tRNA + 3 EF-Tu.GTP.lys1-tRNA + 6 EF-Tu.GTP.met1-tRNA + 9 EF-Tu.GTP.phe1-tRNA + 2 EF-Tu.GTP.pro1-tRNA + 2 EF-Tu.GTP.pro2-tRNA + EF-Tu.GTP.proL-tRNA + EF-Tu.GTP.proM-tRNA + EF-Tu.GTP.ser1-tRNA + 3 EF-Tu.GTP.ser2-tRNA + 3 EF-Tu.GTP.ser3-tRNA + EF-Tu.GTP.serT-tRNA + 3 EF-Tu.GTP.serV-tRNA + 3 EF-Tu.GTP.thr1-tRNA + EF-Tu.GTP.thr2-tRNA + 2 EF-Tu.GTP.thr3-tRNA + EF-Tu.GTP.thrU-tRNA + 2 EF-Tu.GTP.trpT-tRNA + 2 EF-Tu.GTP.tyr1-tRNA + 5 EF-Tu.GTP.val1-tRNA + 4 EF-Tu.GTP.val2-tRNA + 4 EF-Tu.GTP.val3-tRNA + 785 mg2 + rib_ini_b0853_1 -> rib_70_elo1_b0853_1_cplx

2667. tl_elo_b0853_1_rib2
   156 H2O + rib_70_elo1_b0853_1_cplx -> 156 EF-G.GDP + 156 EF-Tu.GDP + 7 ala1_tRNA + 6 ala2_tRNA + 3 arg1_tRNA + 9 asn1_tRNA + 14 asp1_tRNA + 3 cysT_tRNA + fmet_tRNA + 8 gln1_tRNA + 3 gln2_tRNA + 8 glu1_tRNA + 3 gly1_tRNA + 2 glyU_tRNA + 312 H+ + 3 hisR_tRNA + 6 ile1_tRNA + 14 leu1_tRNA + leu2_tRNA + 4 leuU_tRNA + 3 leuZ_tRNA + 3 lys1_tRNA + 6 met1_tRNA + 785 mg2 + 9 phe1_tRNA + 312 Phosphate + 2 pro1_tRNA + 2 pro2_tRNA + proL_tRNA + proM_tRNA + rib_70_elo2_b0853_1_cplx + ser1_tRNA + 3 ser2_tRNA + 3 ser3_tRNA + serT_tRNA + 3 serV_tRNA + 3 thr1_tRNA + thr2_tRNA + 2 thr3_tRNA + thrU_tRNA + 2 trpT_tRNA + 2 tyr1_tRNA + 5 val1_tRNA + 4 val2_tRNA + 4 val3_tRNA

2668. tl_elo_b0853_4_rib1
   628 EF-G.GTP + 28 EF-Tu.GTP.ala1-tRNA + 24 EF-Tu.GTP.ala2-tRNA + 12 EF-Tu.GTP.arg1-tRNA + 36 EF-Tu.GTP.asn1-tRNA + 56 EF-Tu.GTP.asp1-tRNA + 12 EF-Tu.GTP.cysT-tRNA + 32 EF-Tu.GTP.gln1-tRNA + 12 EF-Tu.GTP.gln2-tRNA + 32 EF-Tu.GTP.glu1-tRNA + 12 EF-Tu.GTP.gly1-tRNA + 8 EF-Tu.GTP.glyU-tRNA + 16 EF-Tu.GTP.hisR-tRNA + 24 EF-Tu.GTP.ile1-tRNA + 56 EF-Tu.GTP.leu1-tRNA + 4 EF-Tu.GTP.leu2-tRNA + 16 EF-Tu.GTP.leuU-tRNA + 12 EF-Tu.GTP.leuZ-tRNA + 12 EF-Tu.GTP.lys1-tRNA + 24 EF-Tu.GTP.met1-tRNA + 36 EF-Tu.GTP.phe1-tRNA + 8 EF-Tu.GTP.pro1-tRNA + 8 EF-Tu.GTP.pro2-tRNA + 4 EF-Tu.GTP.proL-tRNA + 4 EF-Tu.GTP.proM-tRNA + 4 EF-Tu.GTP.ser1-tRNA + 12 EF-Tu.GTP.ser2-tRNA + 12 EF-Tu.GTP.ser3-tRNA + 4 EF-Tu.GTP.serT-tRNA + 12 EF-Tu.GTP.serV-tRNA + 12 EF-Tu.GTP.thr1-tRNA + 4 EF-Tu.GTP.thr2-tRNA + 8 EF-Tu.GTP.thr3-tRNA + 4 EF-Tu.GTP.thrU-tRNA + 8 EF-Tu.GTP.trpT-tRNA + 8 EF-Tu.GTP.tyr1-tRNA + 20 EF-Tu.GTP.val1-tRNA + 16 EF-Tu.GTP.val2-tRNA + 16 EF-Tu.GTP.val3-tRNA + 3140 mg2 + rib_ini_b0853_4 -> rib_70_elo1_b0853_4_cplx

2669. tl_elo_b0853_4_rib2
   624 H2O + rib_70_elo1_b0853_4_cplx -> 624 EF-G.GDP + 624 EF-Tu.GDP + 28 ala1_tRNA + 24 ala2_tRNA + 12 arg1_tRNA + 36 asn1_tRNA + 56 asp1_tRNA + 12 cysT_tRNA + 4 fmet_tRNA + 32 gln1_tRNA + 12 gln2_tRNA + 32 glu1_tRNA + 12 gly1_tRNA + 8 glyU_tRNA + 1248 H+ + 12 hisR_tRNA + 24 ile1_tRNA + 56 leu1_tRNA + 4 leu2_tRNA + 16 leuU_tRNA + 12 leuZ_tRNA + 12 lys1_tRNA + 24 met1_tRNA + 3140 mg2 + 36 phe1_tRNA + 1248 Phosphate + 8 pro1_tRNA + 8 pro2_tRNA + 4 proL_tRNA + 4 proM_tRNA + rib_70_elo2_b0853_4_cplx + 4 ser1_tRNA + 12 ser2_tRNA + 12 ser3_tRNA + 4 serT_tRNA + 12 serV_tRNA + 12 thr1_tRNA + 4 thr2_tRNA + 8 thr3_tRNA + 4 thrU_tRNA + 8 trpT_tRNA + 8 tyr1_tRNA + 20 val1_tRNA + 16 val2_tRNA + 16 val3_tRNA

2670. tl_elo_b0853_9_rib1
   1413 EF-G.GTP + 63 EF-Tu.GTP.ala1-tRNA + 54 EF-Tu.GTP.ala2-tRNA + 27 EF-Tu.GTP.arg1-tRNA + 81 EF-Tu.GTP.asn1-tRNA + 126 EF-Tu.GTP.asp1-tRNA + 27 EF-Tu.GTP.cysT-tRNA + 72 EF-Tu.GTP.gln1-tRNA + 27 EF-Tu.GTP.gln2-tRNA + 72 EF-Tu.GTP.glu1-tRNA + 27 EF-Tu.GTP.gly1-tRNA + 18 EF-Tu.GTP.glyU-tRNA + 36 EF-Tu.GTP.hisR-tRNA + 54 EF-Tu.GTP.ile1-tRNA + 126 EF-Tu.GTP.leu1-tRNA + 9 EF-Tu.GTP.leu2-tRNA + 36 EF-Tu.GTP.leuU-tRNA + 27 EF-Tu.GTP.leuZ-tRNA + 27 EF-Tu.GTP.lys1-tRNA + 54 EF-Tu.GTP.met1-tRNA + 81 EF-Tu.GTP.phe1-tRNA + 18 EF-Tu.GTP.pro1-tRNA + 18 EF-Tu.GTP.pro2-tRNA + 9 EF-Tu.GTP.proL-tRNA + 9 EF-Tu.GTP.proM-tRNA + 9 EF-Tu.GTP.ser1-tRNA + 27 EF-Tu.GTP.ser2-tRNA + 27 EF-Tu.GTP.ser3-tRNA + 9 EF-Tu.GTP.serT-tRNA + 27 EF-Tu.GTP.serV-tRNA + 27 EF-Tu.GTP.thr1-tRNA + 9 EF-Tu.GTP.thr2-tRNA + 18 EF-Tu.GTP.thr3-tRNA + 9 EF-Tu.GTP.thrU-tRNA + 18 EF-Tu.GTP.trpT-tRNA + 18 EF-Tu.GTP.tyr1-tRNA + 45 EF-Tu.GTP.val1-tRNA + 36 EF-Tu.GTP.val2-tRNA + 36 EF-Tu.GTP.val3-tRNA + 7065 mg2 + rib_ini_b0853_9 -> rib_70_elo1_b0853_9_cplx

2671. tl_elo_b0853_9_rib2
   1404 H2O + rib_70_elo1_b0853_9_cplx -> 1404 EF-G.GDP + 1404 EF-Tu.GDP + 63 ala1_tRNA + 54 ala2_tRNA + 27 arg1_tRNA + 81 asn1_tRNA + 126 asp1_tRNA + 27 cysT_tRNA + 9 fmet_tRNA + 72 gln1_tRNA + 27 gln2_tRNA + 72 glu1_tRNA + 27 gly1_tRNA + 18 glyU_tRNA + 2808 H+ + 27 hisR_tRNA + 54 ile1_tRNA + 126 leu1_tRNA + 9 leu2_tRNA + 36 leuU_tRNA + 27 leuZ_tRNA + 27 lys1_tRNA + 54 met1_tRNA + 7065 mg2 + 81 phe1_tRNA + 2808 Phosphate + 18 pro1_tRNA + 18 pro2_tRNA + 9 proL_tRNA + 9 proM_tRNA + rib_70_elo2_b0853_9_cplx + 9 ser1_tRNA + 27 ser2_tRNA + 27 ser3_tRNA + 9 serT_tRNA + 27 serV_tRNA + 27 thr1_tRNA + 9 thr2_tRNA + 18 thr3_tRNA + 9 thrU_tRNA + 18 trpT_tRNA + 18 tyr1_tRNA + 45 val1_tRNA + 36 val2_tRNA + 36 val3_tRNA

2672. tl_elo_b0858_1_rib1
   161 EF-G.GTP + 9 EF-Tu.GTP.ala1-tRNA + 2 EF-Tu.GTP.ala2-tRNA + 8 EF-Tu.GTP.arg1-tRNA + 2 EF-Tu.GTP.argX-tRNA + 2 EF-Tu.GTP.asn1-tRNA + 3 EF-Tu.GTP.asp1-tRNA + EF-Tu.GTP.cysT-tRNA + 3 EF-Tu.GTP.gln1-tRNA + 3 EF-Tu.GTP.gln2-tRNA + 7 EF-Tu.GTP.glu1-tRNA + 6 EF-Tu.GTP.gly1-tRNA + EF-Tu.GTP.glyT-tRNA + 2 EF-Tu.GTP.glyU-tRNA + 3 EF-Tu.GTP.hisR-tRNA + 12 EF-Tu.GTP.ile1-tRNA + 18 EF-Tu.GTP.leu1-tRNA + 3 EF-Tu.GTP.leu2-tRNA + 3 EF-Tu.GTP.leuU-tRNA + EF-Tu.GTP.leuW-tRNA + 2 EF-Tu.GTP.leuZ-tRNA + 5 EF-Tu.GTP.lys1-tRNA + 5 EF-Tu.GTP.met1-tRNA + 12 EF-Tu.GTP.phe1-tRNA + 2 EF-Tu.GTP.pro1-tRNA + EF-Tu.GTP.pro2-tRNA + 2 EF-Tu.GTP.proL-tRNA + 2 EF-Tu.GTP.ser2-tRNA + 2 EF-Tu.GTP.ser3-tRNA + 3 EF-Tu.GTP.serT-tRNA + 8 EF-Tu.GTP.serV-tRNA + 3 EF-Tu.GTP.thr1-tRNA + 3 EF-Tu.GTP.thr3-tRNA + 2 EF-Tu.GTP.thrU-tRNA + 5 EF-Tu.GTP.trpT-tRNA + 4 EF-Tu.GTP.tyr1-tRNA + 8 EF-Tu.GTP.val1-tRNA + EF-Tu.GTP.val2-tRNA + 2 EF-Tu.GTP.val3-tRNA + 805 mg2 + rib_ini_b0858_1 -> rib_70_elo1_b0858_1_cplx

2673. tl_elo_b0858_1_rib2
   160 H2O + rib_70_elo1_b0858_1_cplx -> 160 EF-G.GDP + 160 EF-Tu.GDP + 9 ala1_tRNA + 2 ala2_tRNA + 8 arg1_tRNA + 2 argX_tRNA + 2 asn1_tRNA + 3 asp1_tRNA + cysT_tRNA + fmet_tRNA + 3 gln1_tRNA + 2 gln2_tRNA + 7 glu1_tRNA + 6 gly1_tRNA + glyT_tRNA + 2 glyU_tRNA + 320 H+ + 3 hisR_tRNA + 12 ile1_tRNA + 18 leu1_tRNA + 3 leu2_tRNA + 3 leuU_tRNA + leuW_tRNA + 2 leuZ_tRNA + 5 lys1_tRNA + 5 met1_tRNA + 805 mg2 + 12 phe1_tRNA + 320 Phosphate + 2 pro1_tRNA + pro2_tRNA + 2 proL_tRNA + rib_70_elo2_b0858_1_cplx + 2 ser2_tRNA + 2 ser3_tRNA + 3 serT_tRNA + 8 serV_tRNA + 3 thr1_tRNA + 3 thr3_tRNA + 2 thrU_tRNA + 5 trpT_tRNA + 4 tyr1_tRNA + 8 val1_tRNA + val2_tRNA + 2 val3_tRNA

2674. tl_elo_b0858_4_rib1
   644 EF-G.GTP + 36 EF-Tu.GTP.ala1-tRNA + 8 EF-Tu.GTP.ala2-tRNA + 32 EF-Tu.GTP.arg1-tRNA + 8 EF-Tu.GTP.argX-tRNA + 8 EF-Tu.GTP.asn1-tRNA + 12 EF-Tu.GTP.asp1-tRNA + 4 EF-Tu.GTP.cysT-tRNA + 12 EF-Tu.GTP.gln1-tRNA + 12 EF-Tu.GTP.gln2-tRNA + 28 EF-Tu.GTP.glu1-tRNA + 24 EF-Tu.GTP.gly1-tRNA + 4 EF-Tu.GTP.glyT-tRNA + 8 EF-Tu.GTP.glyU-tRNA + 12 EF-Tu.GTP.hisR-tRNA + 48 EF-Tu.GTP.ile1-tRNA + 72 EF-Tu.GTP.leu1-tRNA + 12 EF-Tu.GTP.leu2-tRNA + 12 EF-Tu.GTP.leuU-tRNA + 4 EF-Tu.GTP.leuW-tRNA + 8 EF-Tu.GTP.leuZ-tRNA + 20 EF-Tu.GTP.lys1-tRNA + 20 EF-Tu.GTP.met1-tRNA + 48 EF-Tu.GTP.phe1-tRNA + 8 EF-Tu.GTP.pro1-tRNA + 4 EF-Tu.GTP.pro2-tRNA + 8 EF-Tu.GTP.proL-tRNA + 8 EF-Tu.GTP.ser2-tRNA + 8 EF-Tu.GTP.ser3-tRNA + 12 EF-Tu.GTP.serT-tRNA + 32 EF-Tu.GTP.serV-tRNA + 12 EF-Tu.GTP.thr1-tRNA + 12 EF-Tu.GTP.thr3-tRNA + 8 EF-Tu.GTP.thrU-tRNA + 20 EF-Tu.GTP.trpT-tRNA + 16 EF-Tu.GTP.tyr1-tRNA + 32 EF-Tu.GTP.val1-tRNA + 4 EF-Tu.GTP.val2-tRNA + 8 EF-Tu.GTP.val3-tRNA + 3220 mg2 + rib_ini_b0858_4 -> rib_70_elo1_b0858_4_cplx

2675. tl_elo_b0858_4_rib2
   640 H2O + rib_70_elo1_b0858_4_cplx -> 640 EF-G.GDP + 640 EF-Tu.GDP + 36 ala1_tRNA + 8 ala2_tRNA + 32 arg1_tRNA + 8 argX_tRNA + 8 asn1_tRNA + 12 asp1_tRNA + 4 cysT_tRNA + 4 fmet_tRNA + 12 gln1_tRNA + 8 gln2_tRNA + 28 glu1_tRNA + 24 gly1_tRNA + 4 glyT_tRNA + 8 glyU_tRNA + 1280 H+ + 12 hisR_tRNA + 48 ile1_tRNA + 72 leu1_tRNA + 12 leu2_tRNA + 12 leuU_tRNA + 4 leuW_tRNA + 8 leuZ_tRNA + 20 lys1_tRNA + 20 met1_tRNA + 3220 mg2 + 48 phe1_tRNA + 1280 Phosphate + 8 pro1_tRNA + 4 pro2_tRNA + 8 proL_tRNA + rib_70_elo2_b0858_4_cplx + 8 ser2_tRNA + 8 ser3_tRNA + 12 serT_tRNA + 32 serV_tRNA + 12 thr1_tRNA + 12 thr3_tRNA + 8 thrU_tRNA + 20 trpT_tRNA + 16 tyr1_tRNA + 32 val1_tRNA + 4 val2_tRNA + 8 val3_tRNA

2676. tl_elo_b0858_9_rib1
   1449 EF-G.GTP + 81 EF-Tu.GTP.ala1-tRNA + 18 EF-Tu.GTP.ala2-tRNA + 72 EF-Tu.GTP.arg1-tRNA + 18 EF-Tu.GTP.argX-tRNA + 18 EF-Tu.GTP.asn1-tRNA + 27 EF-Tu.GTP.asp1-tRNA + 9 EF-Tu.GTP.cysT-tRNA + 27 EF-Tu.GTP.gln1-tRNA + 27 EF-Tu.GTP.gln2-tRNA + 63 EF-Tu.GTP.glu1-tRNA + 54 EF-Tu.GTP.gly1-tRNA + 9 EF-Tu.GTP.glyT-tRNA + 18 EF-Tu.GTP.glyU-tRNA + 27 EF-Tu.GTP.hisR-tRNA + 108 EF-Tu.GTP.ile1-tRNA + 162 EF-Tu.GTP.leu1-tRNA + 27 EF-Tu.GTP.leu2-tRNA + 27 EF-Tu.GTP.leuU-tRNA + 9 EF-Tu.GTP.leuW-tRNA + 18 EF-Tu.GTP.leuZ-tRNA + 45 EF-Tu.GTP.lys1-tRNA + 45 EF-Tu.GTP.met1-tRNA + 108 EF-Tu.GTP.phe1-tRNA + 18 EF-Tu.GTP.pro1-tRNA + 9 EF-Tu.GTP.pro2-tRNA + 18 EF-Tu.GTP.proL-tRNA + 18 EF-Tu.GTP.ser2-tRNA + 18 EF-Tu.GTP.ser3-tRNA + 27 EF-Tu.GTP.serT-tRNA + 72 EF-Tu.GTP.serV-tRNA + 27 EF-Tu.GTP.thr1-tRNA + 27 EF-Tu.GTP.thr3-tRNA + 18 EF-Tu.GTP.thrU-tRNA + 45 EF-Tu.GTP.trpT-tRNA + 36 EF-Tu.GTP.tyr1-tRNA + 72 EF-Tu.GTP.val1-tRNA + 9 EF-Tu.GTP.val2-tRNA + 18 EF-Tu.GTP.val3-tRNA + 7245 mg2 + rib_ini_b0858_9 -> rib_70_elo1_b0858_9_cplx

2677. tl_elo_b0858_9_rib2
   1440 H2O + rib_70_elo1_b0858_9_cplx -> 1440 EF-G.GDP + 1440 EF-Tu.GDP + 81 ala1_tRNA + 18 ala2_tRNA + 72 arg1_tRNA + 18 argX_tRNA + 18 asn1_tRNA + 27 asp1_tRNA + 9 cysT_tRNA + 9 fmet_tRNA + 27 gln1_tRNA + 18 gln2_tRNA + 63 glu1_tRNA + 54 gly1_tRNA + 9 glyT_tRNA + 18 glyU_tRNA + 2880 H+ + 27 hisR_tRNA + 108 ile1_tRNA + 162 leu1_tRNA + 27 leu2_tRNA + 27 leuU_tRNA + 9 leuW_tRNA + 18 leuZ_tRNA + 45 lys1_tRNA + 45 met1_tRNA + 7245 mg2 + 108 phe1_tRNA + 2880 Phosphate + 18 pro1_tRNA + 9 pro2_tRNA + 18 proL_tRNA + rib_70_elo2_b0858_9_cplx + 18 ser2_tRNA + 18 ser3_tRNA + 27 serT_tRNA + 72 serV_tRNA + 27 thr1_tRNA + 27 thr3_tRNA + 18 thrU_tRNA + 45 trpT_tRNA + 36 tyr1_tRNA + 72 val1_tRNA + 9 val2_tRNA + 18 val3_tRNA

2678. tl_elo_b0859_11_rib1
   4114 EF-G.GTP + 275 EF-Tu.GTP.ala1-tRNA + 132 EF-Tu.GTP.ala2-tRNA + 220 EF-Tu.GTP.arg1-tRNA + 11 EF-Tu.GTP.argX-tRNA + 88 EF-Tu.GTP.asn1-tRNA + 187 EF-Tu.GTP.asp1-tRNA + 121 EF-Tu.GTP.cysT-tRNA + 176 EF-Tu.GTP.gln1-tRNA + 99 EF-Tu.GTP.gln2-tRNA + 231 EF-Tu.GTP.glu1-tRNA + 143 EF-Tu.GTP.gly1-tRNA + 11 EF-Tu.GTP.glyT-tRNA + 77 EF-Tu.GTP.glyU-tRNA + 77 EF-Tu.GTP.hisR-tRNA + 176 EF-Tu.GTP.ile1-tRNA + 11 EF-Tu.GTP.ile2-tRNA + 286 EF-Tu.GTP.leu1-tRNA + 22 EF-Tu.GTP.leu2-tRNA + 99 EF-Tu.GTP.leuU-tRNA + 22 EF-Tu.GTP.leuW-tRNA + 55 EF-Tu.GTP.leuZ-tRNA + 176 EF-Tu.GTP.lys1-tRNA + 132 EF-Tu.GTP.met1-tRNA + 187 EF-Tu.GTP.phe1-tRNA + 209 EF-Tu.GTP.pro1-tRNA + 33 EF-Tu.GTP.pro2-tRNA + 22 EF-Tu.GTP.proL-tRNA + 33 EF-Tu.GTP.proM-tRNA + 44 EF-Tu.GTP.ser1-tRNA + 11 EF-Tu.GTP.ser2-tRNA + 55 EF-Tu.GTP.serT-tRNA + 77 EF-Tu.GTP.serV-tRNA + 88 EF-Tu.GTP.thr1-tRNA + 44 EF-Tu.GTP.thr2-tRNA + 66 EF-Tu.GTP.thr3-tRNA + 11 EF-Tu.GTP.thrU-tRNA + 66 EF-Tu.GTP.trpT-tRNA + 99 EF-Tu.GTP.tyr1-tRNA + 154 EF-Tu.GTP.val1-tRNA + 22 EF-Tu.GTP.val2-tRNA + 66 EF-Tu.GTP.val3-tRNA + 20570 mg2 + rib_ini_b0859_11 -> rib_70_elo1_b0859_11_cplx

2679. tl_elo_b0859_11_rib2
   4103 H2O + rib_70_elo1_b0859_11_cplx -> 4103 EF-G.GDP + 4103 EF-Tu.GDP + 275 ala1_tRNA + 132 ala2_tRNA + 220 arg1_tRNA + 11 argX_tRNA + 88 asn1_tRNA + 187 asp1_tRNA + 121 cysT_tRNA + 11 fmet_tRNA + 176 gln1_tRNA + 88 gln2_tRNA + 231 glu1_tRNA + 143 gly1_tRNA + 11 glyT_tRNA + 77 glyU_tRNA + 8206 H+ + 77 hisR_tRNA + 176 ile1_tRNA + 11 ile2_tRNA + 286 leu1_tRNA + 22 leu2_tRNA + 99 leuU_tRNA + 22 leuW_tRNA + 55 leuZ_tRNA + 176 lys1_tRNA + 132 met1_tRNA + 20570 mg2 + 187 phe1_tRNA + 8206 Phosphate + 209 pro1_tRNA + 33 pro2_tRNA + 22 proL_tRNA + 33 proM_tRNA + rib_70_elo2_b0859_11_cplx + 44 ser1_tRNA + 11 ser2_tRNA + 55 serT_tRNA + 77 serV_tRNA + 88 thr1_tRNA + 44 thr2_tRNA + 66 thr3_tRNA + 11 thrU_tRNA + 66 trpT_tRNA + 99 tyr1_tRNA + 154 val1_tRNA + 22 val2_tRNA + 66 val3_tRNA

2680. tl_elo_b0859_1_rib1
   374 EF-G.GTP + 25 EF-Tu.GTP.ala1-tRNA + 12 EF-Tu.GTP.ala2-tRNA + 20 EF-Tu.GTP.arg1-tRNA + EF-Tu.GTP.argX-tRNA + 8 EF-Tu.GTP.asn1-tRNA + 17 EF-Tu.GTP.asp1-tRNA + 11 EF-Tu.GTP.cysT-tRNA + 16 EF-Tu.GTP.gln1-tRNA + 9 EF-Tu.GTP.gln2-tRNA + 21 EF-Tu.GTP.glu1-tRNA + 13 EF-Tu.GTP.gly1-tRNA + EF-Tu.GTP.glyT-tRNA + 7 EF-Tu.GTP.glyU-tRNA + 7 EF-Tu.GTP.hisR-tRNA + 16 EF-Tu.GTP.ile1-tRNA + EF-Tu.GTP.ile2-tRNA + 26 EF-Tu.GTP.leu1-tRNA + 2 EF-Tu.GTP.leu2-tRNA + 9 EF-Tu.GTP.leuU-tRNA + 2 EF-Tu.GTP.leuW-tRNA + 5 EF-Tu.GTP.leuZ-tRNA + 16 EF-Tu.GTP.lys1-tRNA + 12 EF-Tu.GTP.met1-tRNA + 17 EF-Tu.GTP.phe1-tRNA + 19 EF-Tu.GTP.pro1-tRNA + 3 EF-Tu.GTP.pro2-tRNA + 2 EF-Tu.GTP.proL-tRNA + 3 EF-Tu.GTP.proM-tRNA + 4 EF-Tu.GTP.ser1-tRNA + EF-Tu.GTP.ser2-tRNA + 5 EF-Tu.GTP.serT-tRNA + 7 EF-Tu.GTP.serV-tRNA + 8 EF-Tu.GTP.thr1-tRNA + 4 EF-Tu.GTP.thr2-tRNA + 6 EF-Tu.GTP.thr3-tRNA + EF-Tu.GTP.thrU-tRNA + 6 EF-Tu.GTP.trpT-tRNA + 9 EF-Tu.GTP.tyr1-tRNA + 14 EF-Tu.GTP.val1-tRNA + 2 EF-Tu.GTP.val2-tRNA + 6 EF-Tu.GTP.val3-tRNA + 1870 mg2 + rib_ini_b0859_1 -> rib_70_elo1_b0859_1_cplx

2681. tl_elo_b0859_1_rib2
   373 H2O + rib_70_elo1_b0859_1_cplx -> 373 EF-G.GDP + 373 EF-Tu.GDP + 25 ala1_tRNA + 12 ala2_tRNA + 20 arg1_tRNA + argX_tRNA + 8 asn1_tRNA + 17 asp1_tRNA + 11 cysT_tRNA + fmet_tRNA + 16 gln1_tRNA + 8 gln2_tRNA + 21 glu1_tRNA + 13 gly1_tRNA + glyT_tRNA + 7 glyU_tRNA + 746 H+ + 7 hisR_tRNA + 16 ile1_tRNA + ile2_tRNA + 26 leu1_tRNA + 2 leu2_tRNA + 9 leuU_tRNA + 2 leuW_tRNA + 5 leuZ_tRNA + 16 lys1_tRNA + 12 met1_tRNA + 1870 mg2 + 17 phe1_tRNA + 746 Phosphate + 19 pro1_tRNA + 3 pro2_tRNA + 2 proL_tRNA + 3 proM_tRNA + rib_70_elo2_b0859_1_cplx + 4 ser1_tRNA + ser2_tRNA + 5 serT_tRNA + 7 serV_tRNA + 8 thr1_tRNA + 4 thr2_tRNA + 6 thr3_tRNA + thrU_tRNA + 6 trpT_tRNA + 9 tyr1_tRNA + 14 val1_tRNA + 2 val2_tRNA + 6 val3_tRNA

2682. tl_elo_b0859_22_rib1
   8228 EF-G.GTP + 550 EF-Tu.GTP.ala1-tRNA + 264 EF-Tu.GTP.ala2-tRNA + 440 EF-Tu.GTP.arg1-tRNA + 22 EF-Tu.GTP.argX-tRNA + 176 EF-Tu.GTP.asn1-tRNA + 374 EF-Tu.GTP.asp1-tRNA + 242 EF-Tu.GTP.cysT-tRNA + 352 EF-Tu.GTP.gln1-tRNA + 198 EF-Tu.GTP.gln2-tRNA + 462 EF-Tu.GTP.glu1-tRNA + 286 EF-Tu.GTP.gly1-tRNA + 22 EF-Tu.GTP.glyT-tRNA + 154 EF-Tu.GTP.glyU-tRNA + 154 EF-Tu.GTP.hisR-tRNA + 352 EF-Tu.GTP.ile1-tRNA + 22 EF-Tu.GTP.ile2-tRNA + 572 EF-Tu.GTP.leu1-tRNA + 44 EF-Tu.GTP.leu2-tRNA + 198 EF-Tu.GTP.leuU-tRNA + 44 EF-Tu.GTP.leuW-tRNA + 110 EF-Tu.GTP.leuZ-tRNA + 352 EF-Tu.GTP.lys1-tRNA + 264 EF-Tu.GTP.met1-tRNA + 374 EF-Tu.GTP.phe1-tRNA + 418 EF-Tu.GTP.pro1-tRNA + 66 EF-Tu.GTP.pro2-tRNA + 44 EF-Tu.GTP.proL-tRNA + 66 EF-Tu.GTP.proM-tRNA + 88 EF-Tu.GTP.ser1-tRNA + 22 EF-Tu.GTP.ser2-tRNA + 110 EF-Tu.GTP.serT-tRNA + 154 EF-Tu.GTP.serV-tRNA + 176 EF-Tu.GTP.thr1-tRNA + 88 EF-Tu.GTP.thr2-tRNA + 132 EF-Tu.GTP.thr3-tRNA + 22 EF-Tu.GTP.thrU-tRNA + 132 EF-Tu.GTP.trpT-tRNA + 198 EF-Tu.GTP.tyr1-tRNA + 308 EF-Tu.GTP.val1-tRNA + 44 EF-Tu.GTP.val2-tRNA + 132 EF-Tu.GTP.val3-tRNA + 41140 mg2 + rib_ini_b0859_22 -> rib_70_elo1_b0859_22_cplx

2683. tl_elo_b0859_22_rib2
   8206 H2O + rib_70_elo1_b0859_22_cplx -> 8206 EF-G.GDP + 8206 EF-Tu.GDP + 550 ala1_tRNA + 264 ala2_tRNA + 440 arg1_tRNA + 22 argX_tRNA + 176 asn1_tRNA + 374 asp1_tRNA + 242 cysT_tRNA + 22 fmet_tRNA + 352 gln1_tRNA + 176 gln2_tRNA + 462 glu1_tRNA + 286 gly1_tRNA + 22 glyT_tRNA + 154 glyU_tRNA + 16412 H+ + 154 hisR_tRNA + 352 ile1_tRNA + 22 ile2_tRNA + 572 leu1_tRNA + 44 leu2_tRNA + 198 leuU_tRNA + 44 leuW_tRNA + 110 leuZ_tRNA + 352 lys1_tRNA + 264 met1_tRNA + 41140 mg2 + 374 phe1_tRNA + 16412 Phosphate + 418 pro1_tRNA + 66 pro2_tRNA + 44 proL_tRNA + 66 proM_tRNA + rib_70_elo2_b0859_22_cplx + 88 ser1_tRNA + 22 ser2_tRNA + 110 serT_tRNA + 154 serV_tRNA + 176 thr1_tRNA + 88 thr2_tRNA + 132 thr3_tRNA + 22 thrU_tRNA + 132 trpT_tRNA + 198 tyr1_tRNA + 308 val1_tRNA + 44 val2_tRNA + 132 val3_tRNA

2684. tl_elo_b0884_1_rib1